F_prausnitzii_A2165 (cumbof/muODE): UTP and CTP de novo biosynthesis
Organism: an organism or community that the file does not name
15 reactions and 2 genes.

reaction | equation | compartment | EC | gene rule | PMID
rxn00107_c0: ATP:2'-deoxy-5-hydroxymethylcytidine-5'-diphosphate phosphotransferase | ATP + 2'-Deoxy-5-hydroxymethylcytidine-5'-diphosphate <-> ADP + 2'-Deoxy-5-hydroxymethylcytidine-5'-triphosphate | cytosol | 2.7.4.6 | CP022479_1_2035 | -
rxn00117_c0: ATP:UDP phosphotransferase | ATP + UDP <-> ADP + UTP | cytosol | 2.7.4.6 | CP022479_1_2035 | -
rxn00119_c0: ATP:UMP phosphotransferase | H+ + ATP + UMP <-> ADP + UDP | cytosol | 2.7.4.22, 2.7.4.14 | CP022479_1_521 | -
rxn00237_c0: ATP:GDP phosphotransferase | ATP + GDP <-> ADP + GTP | cytosol | 2.7.4.6 | CP022479_1_2035 | -
rxn00238_c0: ATP:nucleoside-diphosphate phosphotransferase | ATP + NDP <-> ADP + NTP | cytosol | 2.7.4.6 | CP022479_1_2035 | -
rxn00364_c0: ATP:CMP phosphotransferase | H+ + ATP + CMP -> ADP + CDP | cytosol | 2.7.4.22, 2.7.4.14 | CP022479_1_521 | -
rxn00409_c0: ATP:CDP phosphotransferase | ATP + CDP <-> ADP + CTP | cytosol | 2.7.4.6 | CP022479_1_2035 | -
rxn00515_c0: ATP:IDP phosphotransferase | ATP + IDP <-> ADP + ITP | cytosol | 2.7.4.6 | CP022479_1_2035 | -
rxn00839_c0: ATP:dADP phosphotransferase | ATP + dADP <-> ADP + dATP | cytosol | 2.7.4.6 | CP022479_1_2035 | -
rxn01219_c0: ATP:dCMP phosphotransferase | H+ + ATP + dCMP <-> ADP + dCDP | cytosol | 2.7.4.22, 2.7.4.14 | CP022479_1_521 | -
rxn01673_c0: ATP:dCDP phosphotransferase | ATP + dCDP <-> ADP + dCTP | cytosol | 2.7.4.6 | CP022479_1_2035 | -
rxn01353_c0: ATP:dGDP phosphotransferase | ATP + dGDP <-> ADP + dGTP | cytosol | 2.7.4.6 | CP022479_1_2035 | -
rxn01512_c0: ATP:dTDP phosphotransferase | ATP + dTDP <-> ADP + TTP | cytosol | 2.7.4.6 | CP022479_1_2035 | -
rxn01678_c0: ATP:dUDP phosphotransferase | ATP + dUDP <-> ADP + dUTP | cytosol | 2.7.4.6 | CP022479_1_2035 | -
rxn02517_c0: ATP:dIDP phosphotransferase | ATP + dIDP <-> ADP + dITP | cytosol | 2.7.4.6 | CP022479_1_2035 | -

Genes: CP022479_1_2035, CP022479_1_521